AGORA2 Clostridium sp Marseille P299: Propanoate metabolism
Organism: Clostridium sp Marseille P299
3 reactions and 5 genes.

1. 2-Oxobutanoate formate lyase (OBTFL), EC 2.3.1.54
   2-Oxobutanoate + CoA => Formate + Propanoyl-CoA  (cytosol)
   Genes: BN4220_RS19495 or BN4220_RS19505
   MetaNetX MNXR3938

2. Propionyl-CoA carboxylase (PPCOAC), EC 6.4.1.3
   ATP + Bicarbonate + Propanoyl-CoA => ADP + H+ + (S)-methylmalonyl-CoA(5-) + phosphate  (cytosol)
   Genes: BN4220_RS14765 or BN4220_RS02245
   MetaNetX MNXR83988

3. Phosphate acetyltransferase (PTA2), EC 2.3.1.8
   phosphate + Propanoyl-CoA => CoA + Propanoyl phosphate  (cytosol)
   Genes: BN4220_RS11270
   MetaNetX MNXR4501

Genes: BN4220_RS19495, BN4220_RS19505, BN4220_RS14765, BN4220_RS02245, BN4220_RS11270